One subsystem of 2702.327 (emmamglass/bacterialvaginosis_interactions), a genome-scale metabolic model of Gardnerella vaginalis: 67 reactions.
The model file names no subsystems; reactions are grouped by the subsystem or pathway that their identifiers have in BiGG, VMH, KEGG or MetaCyc, so a group may be only a fragment of its pathway.

reaction | equation | compartment | EC | gene rule | PMID
sulfate transport exchange via proton symport | H+ [extracellular] + Sulfite [extracellular] <-> H+ [cytosol] + Sulfite [cytosol] | several | - | - | -
Quinolinate reversible mitochondrial transport | Quinolinate [extracellular] <-> Quinolinate [cytosol] | several | - | - | -
glycerophoglycerol transport via diffusion (extracellular to periplasm) | Glycerophosphoglycerol [extracellular] <-> Glycerophosphoglycerol [cytosol] | several | - | - | -
Sulfite Reductase (methylmenaquinone) | 3 methymenaquinol 7 [extracellular] + Sulfite [extracellular] <-> 3 methylmenaquinone 7 [cytosol] + 3 H2O [cytosol] + H2S [cytosol] | several | - | - | -
Tetrathionate Reductase | Tetrathionate [extracellular] + methymenaquinol 7 [extracellular] <-> 2 H2S2O3 [cytosol] + methylmenaquinone 7 [cytosol] | several | - | - | -
Fe (III) Reductase (methylmenaquinone 7: 2H per 2 e-) | 2 fe3 [extracellular] + methymenaquinol 7 [extracellular] <-> 2 H+ [cytosol] + 2 Fe2+ [cytosol] + methylmenaquinone 7 [cytosol] | several | - | - | -
Co(III) Reductase: S. oneidensis | methymenaquinol 7 [extracellular] + 2 Co3+ [extracellular] <-> 2 H+ [cytosol] + 2 Co2+ [cytosol] + methylmenaquinone 7 [cytosol] | several | - | - | -
cobalt (Co+2) transport via diffusion (extracellular to periplasm) | Co2+ [extracellular] <-> Co2+ [cytosol] | several | - | - | -
sphinganine 1-phosphate endoplasmic reticular transport | Sphinganine 1-phosphate [extracellular] <-> Sphinganine 1-phosphate [cytosol] | several | - | - | -
magnesium transport in/out via permease (no H+) | Mg [extracellular] <-> Mg [cytosol] | several | 1.A.35.-.- | - | -
Mitochondrial thiamine pyrophosphate carrier 1 | TPP [extracellular] <-> TPP [cytosol] | several | - | - | -
Trans-Rxnbwi-115486.Ce.Maizeexp.D-Ala-D-Ala_D-Ala-D-Ala | Ala-Ala [extracellular] <-> Ala-Ala [cytosol] | several | - | - | -
squalene endoplamic reticular transport | Supraene [extracellular] <-> Supraene [cytosol] | several | - | - | -
Dipeptide transport (ala-his) | L-ala-L-his [extracellular] <-> L-ala-L-his [cytosol] | several | - | - | -
5-Methyltetrahydrofolate transport via diffusion | 5-Methyltetrahydrofolate [extracellular] <-> 5-Methyltetrahydrofolate [cytosol] | several | - | - | -
all-trans-Octaprenyl diphosphate | Farnesylfarnesylgeraniol [extracellular] <-> Farnesylfarnesylgeraniol [cytosol] | several | - | - | -
L-Prolinylglycine transport via diffusion (extracellular to periplasm) | L-Prolinylglycine [extracellular] <-> L-Prolinylglycine [cytosol] | several | - | - | -
Chloride/Proton Antiport | 2 Cl- [extracellular] + H+ [extracellular] <-> H+ [cytosol] + 2 Cl- [cytosol] | several | - | - | -
fatty acid peroxisomal transport via ABC system | Tetradecenoyl-CoA [extracellular] + H2O [extracellular] + ATP [cytosol] <-> Tetradecenoyl-CoA [cytosol] + ADP [cytosol] + Phosphate [cytosol] + H+ [cytosol] | several | - | - | -
TRANS-RXN0-478.cp | Selenate [extracellular] + H2O [extracellular] + ATP [cytosol] <-> ADP [cytosol] + Phosphate [cytosol] + H+ [cytosol] + Selenate [cytosol] | several | - | - | -
dAMP transport via diffusion (extracellular to periplasm) | dAMP [extracellular] <-> dAMP [cytosol] | several | - | - | -
Dicarboxylate/tricarboxylate carrier (oaa:cit) | Oxaloacetate [extracellular] + Citrate [extracellular] <-> Oxaloacetate [cytosol] + Citrate [cytosol] | several | - | - | -
JM_Cre_572 | Oxaloacetate [extracellular] + L-Malate [extracellular] <-> Oxaloacetate [cytosol] + L-Malate [cytosol] | several | - | - | -
LalaDgluMdapDala (pentapeptide) transport via diffusion (extracellular to periplasm) | L-alanine-D-glutamate-meso-2,6-diaminoheptanedioate-D-alanine [extracellular] <-> L-alanine-D-glutamate-meso-2,6-diaminoheptanedioate-D-alanine [cytosol] | several | - | - | -
Dipeptide transport (met-ala) | L-met-L-ala [extracellular] <-> L-met-L-ala [cytosol] | several | - | - | -
manganese transport in via permease (no H+) | Mn2+ [extracellular] <-> Mn2+ [cytosol] | several | - | - | -
Dipeptide transport (ala-gln) | L-ala-L-gln [extracellular] <-> L-ala-L-gln [cytosol] | several | - | - | -
TRANS-RXN0-479.cp | Selenite [extracellular] + H2O [extracellular] + ATP [cytosol] <-> ADP [cytosol] + Phosphate [cytosol] + H+ [cytosol] + Selenite [cytosol] | several | - | - | -
Transport of dethiobiotin, mitochondrial | Dethiobiotin [extracellular] <-> Dethiobiotin [cytosol] | several | - | - | -
calcium transport in/out via proton antiporter | Ca2+ [extracellular] + H+ [extracellular] <-> Ca2+ [cytosol] + H+ [cytosol] | several | 2.A.19.-.- | - | -
Acyl-[acyl-carrier-protein] transporter, mitochondrial | Acetyl-ACP [extracellular] <-> Acetyl-ACP [cytosol] | several | - | - | -
Light_rxn_1 | 2 NADPH [cytosol] + O2 [cytosol] + 14 H+ [cytosol] -> 2 H2O [extracellular] + 2 NADP [cytosol] + 12 H+ [extracellular] | several | - | - | -
3-Methyl-2-oxopentanoate transport, diffusion, mitochondrial | 3MOP [extracellular] <-> 3MOP [cytosol] | several | - | - | -
Acyl-[acyl-carrier-protein] transporter, mitochondrial | hexadecanoyl-acp [extracellular] <-> hexadecanoyl-acp [cytosol] | several | - | - | -
Dipeptide transport (ala-leu) | L-ala-L-leu [extracellular] <-> L-ala-L-leu [cytosol] | several | - | - | -
sulfate transport via sodium symport | Sulfate [extracellular] + 2 Na+ [extracellular] <-> Sulfate [cytosol] + 2 Na+ [cytosol] | several | - | - | -
Intracellular_FADH2_transport | FADH2 [extracellular] <-> FADH2 [cytosol] | several | - | - | -
catechol transport via diffusion (extracellular to periplasm) | Catechol [extracellular] <-> Catechol [cytosol] | several | - | - | -
Fructoselysine transport via proton symport (periplasm) | fructoselysine [extracellular] + H+ [extracellular] <-> H+ [cytosol] + fructoselysine [cytosol] | several | - | - | -
Trans-Rxnavi-26433.Ce.Brachyexp.Cpd0-1133_Cpd0-1133 | Celloheptaose [extracellular] <-> Celloheptaose [cytosol] | several | - | - | -
farnesyl diphosphate transport (mitochondrial) | Farnesyldiphosphate [extracellular] <-> Farnesyldiphosphate [cytosol] | several | - | - | -
UDP-N-acetyl-D-glucosamine transport via diffusion (extracellular to periplasm) | UDP-N-acetylglucosamine [extracellular] <-> UDP-N-acetylglucosamine [cytosol] | several | - | - | -
fatty acid peroxisomal transport | tetracosanoate [extracellular] <-> tetracosanoate [cytosol] | several | - | - | -
- | Malonyl-CoA [extracellular] <-> Malonyl-CoA [cytosol] | several | - | - | -
TRANS-RXN0-480.cp | Selenocysteine [extracellular] <-> Selenocysteine [cytosol] | several | - | - | -
rxn11316 | 3-Methyl-2-oxobutanoate [extracellular] <-> 3-Methyl-2-oxobutanoate [cytosol] | several | - | - | -
Trans-Rxnbwi-115637.Ce.Maizeexp.Thr_Thr | H+ [extracellular] + L-Threonine [extracellular] <-> H+ [cytosol] + L-Threonine [cytosol] | several | - | - | -
L-Valine Transport In Via Sodium Symport | L-Valine [extracellular] + Na+ [extracellular] <-> L-Valine [cytosol] + Na+ [cytosol] | several | - | - | -
Cotransport of L-histidine and H+ | 2 H+ [extracellular] + 2 L-Histidine [extracellular] <-> 2 H+ [cytosol] + 2 L-Histidine [cytosol] | several | - | - | -
Cotransport of L-cysteine and H+ | 2 H+ [extracellular] + 2 L-Cysteine [extracellular] <-> 2 H+ [cytosol] + 2 L-Cysteine [cytosol] | several | - | - | -
Cotransport of L-serine and H+ | 2 L-Serine [extracellular] + 2 H+ [extracellular] <-> 2 L-Serine [cytosol] + 2 H+ [cytosol] | several | - | - | -
Cotransport of L-glycine and H+ | 2 Glycine [extracellular] + 2 H+ [extracellular] <-> 2 Glycine [cytosol] + 2 H+ [cytosol] | several | - | - | -
Nonpolar-Amino-Acid-Transporting Atpase | H2O [extracellular] + ATP [cytosol] + L-Tryptophan [extracellular] -> ADP [cytosol] + Phosphate [cytosol] + L-Tryptophan [cytosol] + H+ [cytosol] | several | 3.6.3.22 | - | -
sodium independent glutamine/arginine exchange | L-Arginine [extracellular] + L-Glutamine [extracellular] <-> L-Arginine [cytosol] + L-Glutamine [cytosol] | several | - | - | -
Trans-Rxnbwi-115637.Ce.Maizeexp.Ile_Ile | H+ [extracellular] + L-Isoleucine [extracellular] <-> H+ [cytosol] + L-Isoleucine [cytosol] | several | - | - | -
Cotransport of L-methionine and H+ | 2 L-Methionine [extracellular] + 2 H+ [extracellular] <-> 2 L-Methionine [cytosol] + 2 H+ [cytosol] | several | - | - | -
Cotransport of L-phenylalanine and H+ | 2 L-Phenylalanine [extracellular] + 2 H+ [extracellular] <-> 2 L-Phenylalanine [cytosol] + 2 H+ [cytosol] | several | - | - | -
aspartate-glutamate peroxisomal shuttle | L-Glutamate [extracellular] + L-Aspartate [extracellular] <-> L-Glutamate [cytosol] + L-Aspartate [cytosol] | several | - | - | -
- | L-Glutamate [extracellular] + L-Proline [extracellular] <-> L-Glutamate [cytosol] + L-Proline [cytosol] | several | - | - | -
NADH dehydrogenase (ubiquinone-8 & 3.5 protons) | 10 Ubiquinone-8 [extracellular] + 10 NADH [cytosol] + 45 H+ [extracellular] <-> 10 Ubiquinol-8 [cytosol] + 10 NAD [cytosol] + 35 H+ [cytosol] | several | - | - | -
Nitrogen exchange, diffusion | N2 [extracellular] <-> N2 [cytosol] | several | - | - | -
L-lysine transport via diffusion (extracellular to periplasm) | L-Lysine [extracellular] <-> L-Lysine [cytosol] | several | - | - | -
Trans-Rxnbwi-115637.Ce.Maizeexp.Tyr_Tyr | L-Tyrosine [extracellular] + H+ [extracellular] <-> H+ [cytosol] + L-Tyrosine [cytosol] | several | 2.A.3.1.- | - | -
Cotransport of L-leucine and H+ | 2 H+ [extracellular] + 2 L-Leucine [extracellular] <-> 2 H+ [cytosol] + 2 L-Leucine [cytosol] | several | - | - | -
Glucose dehydrogenase (ubiquinone-8 as acceptor) (periplasm) | H2O [extracellular] + D-Glucose [extracellular] + Ubiquinone-8 [extracellular] -> H+ [cytosol] + GLCN [cytosol] + Ubiquinol-8 [cytosol] | several | - | - | -
Cotransport of L-alanine and H+ | 2 L-Alanine [extracellular] + 2 H+ [extracellular] <-> 2 L-Alanine [cytosol] + 2 H+ [cytosol] | several | - | - | -
Trans-Rxnbwi-115362.Ce.Maizeexp.Asn_Asn | L-Asparagine [extracellular] <-> L-Asparagine [cytosol] | several | - | - | -

Subsystem: Transport